EMBL GEMs Dehalobacterium formicoaceticum DMC: Arginine and proline metabolism
Organism: Dehalobacterium formicoaceticum DMC
26 reactions and 22 genes.
The model file names no subsystems; reactions are grouped by the subsystem or pathway that their identifiers have in BiGG, VMH, KEGG or MetaCyc, so a group may be only a fragment of its pathway.

1. Adenosylmethionine decarboxylase (ADMDC), EC 4.1.1.50
   S-Adenosyl-L-methionine + H+ => S-Adenosylmethioninamine + CO2  (cytosol)
   Genes: WP_089610329.1

2. Spermidine synthase (SPMS), EC 2.5.1.16
   S-Adenosylmethioninamine + Putrescine => 5-Methylthioadenosine + H+ + Spermidine  (cytosol)
   Genes: WP_089611416.1

3. 5  methylthioadenosine phosphorylase (MTAP), EC 2.4.2.28
   5-Methylthioadenosine + Phosphate => Adenine + 5-Methylthio-5-deoxy-D-ribose 1-phosphate  (cytosol)
   Genes: WP_089609701.1

4. 5-methylthioribose-1-phosphate isomerase (MTRI), EC 5.3.1.23
   5-Methylthio-5-deoxy-D-ribose 1-phosphate <=> 5-Methylthio-5-deoxy-D-ribulose 1-phosphate  (cytosol)
   Genes: WP_089609702.1

5. 5-Methylthio-5-deoxy-D-ribulose 1-phosphate dehydratase (MDRPD), EC 4.2.1.109
   5-Methylthio-5-deoxy-D-ribulose 1-phosphate => H2O + 2,3-diketo-5-methylthio-1-phosphopentane  (cytosol)

6. Carbamoyl-phosphate synthase (glutamine-hydrolysing) (CBPS), EC 6.3.5.5
   2 ATP + L-Glutamine + H2O + Bicarbonate => 2 ADP + Carbamoyl phosphate + L-Glutamate + 2 H+ + Phosphate  (cytosol)
   Genes: WP_089609785.1

7. Ornithine carbamoyltransferase (OCBT), EC 2.1.3.3
   Carbamoyl phosphate + Ornithine <=> L-Citrulline + H+ + Phosphate  (cytosol)
   Genes: WP_089609142.1

8. Argininosuccinate synthase (ARGSS), EC 6.3.4.5
   L-Aspartate + ATP + L-Citrulline => AMP + N(omega)-(L-Arginino)succinate + H+ + Diphosphate  (cytosol)
   Genes: WP_089609512.1

9. Argininosuccinate lyase (ARGSL), EC 4.3.2.1
   N(omega)-(L-Arginino)succinate <=> L-Arginine + Fumarate  (cytosol)
   Genes: WP_089609536.1

10. Arginine decarboxylase (ARGDC), EC 4.1.1.19
   L-Arginine + H+ => Agmatine + CO2  (cytosol)
   Genes: WP_089612642.1

11. Agmatinase (AGMT), EC 3.5.3.11
   Agmatine + H2O => Putrescine + Urea  (cytosol)
   Genes: WP_089611413.1 or WP_089612163.1

12. Putrescine Transaminase (PTRCTA), EC 2.6.1.82
   2-Oxoglutarate + Putrescine => 4-Aminobutanal + L-Glutamate  (cytosol)
   Genes: WP_089609203.1

13. N-acetylglutamate synthase (ACGS), EC 2.3.1.1
   Acetyl-CoA + L-Glutamate => N-Acetyl-L-glutamate + CoA + H+  (cytosol)
   Genes: WP_089609541.1

14. Acetylglutamate kinase (ACGK), EC 2.7.2.8
   N-Acetyl-L-glutamate + ATP => N-Acetyl-L-glutamyl 5-phosphate + ADP  (cytosol)
   Genes: WP_089609511.1

15. N-acetyl-g-glutamyl-phosphate reductase (AGPR), EC 1.2.1.38
   N-Acetyl-L-glutamate 5-semialdehyde + NADP+ + Phosphate <=> N-Acetyl-L-glutamyl 5-phosphate + H+ + NADPH  (cytosol)
   Genes: WP_089609510.1

16. Acetylornithine transaminase (ACOTA), EC 2.6.1.11
   N2-Acetyl-L-ornithine + 2-Oxoglutarate <=> N-Acetyl-L-glutamate 5-semialdehyde + L-Glutamate  (cytosol)
   Genes: WP_089612520.1

17. Glutamate 5-kinase (GLU5K), EC 2.7.2.11
   ATP + L-Glutamate => ADP + L-Glutamate 5-phosphate  (cytosol)
   Genes: WP_089611702.1

18. Glutamate-5-semialdehyde dehydrogenase (G5SD), EC 1.2.1.41
   L-Glutamate 5-phosphate + H+ + NADPH => L-Glutamate 5-semialdehyde + NADP+ + Phosphate  (cytosol)
   Genes: WP_089611700.1

19. L-glutamate 5-semialdehyde dehydratase (spontaneous) (G5SADs)
   L-Glutamate 5-semialdehyde => 1-Pyrroline-5-carboxylate + H+ + H2O  (cytosol)
   Genes: none (spontaneous)

20. 1-pyrroline-5-carboxylate dehydrogenase (P5CD), EC 1.5.1.12
   1-Pyrroline-5-carboxylate + 2 H2O + NAD+ => L-Glutamate + H+ + NADH  (cytosol)
   Genes: WP_089608875.1

21. 2-keto-4-methylthiobutyrate transamination (UNK3), EC 2.6.1.5, 2.6.1.57
   L-Glutamate + 2-keto-4-methylthiobutyrate => 2-Oxoglutarate + L-Methionine  (cytosol)

22. 4-aminobutyrate transaminase (ABTA), EC 2.6.1.19
   4-Aminobutanoate + 2-Oxoglutarate => L-Glutamate + Succinic semialdehyde  (cytosol)
   Genes: WP_089611973.1

23. Ornithine transaminase (ORNTA), EC 2.6.1.13
   2-Oxoglutarate + Ornithine => L-Glutamate + L-Glutamate 5-semialdehyde  (cytosol)
   Genes: WP_089609203.1

24. Pyrroline-5-carboxylate reductase (P5CR), EC 1.5.1.2
   1-Pyrroline-5-carboxylate + 2 H+ + NADPH => NADP+ + L-Proline  (cytosol)
   Genes: WP_089609998.1

25. Ornithine cyclodeaminase (ORNCD), EC 4.3.1.12
   Ornithine => Ammonium + L-Proline  (cytosol)
   Genes: WP_089608585.1

26. Ornithine Decarboxylase (ORNDC), EC 4.1.1.17
   H+ + Ornithine => CO2 + Putrescine  (cytosol)
   Genes: WP_089612642.1